Gut microbiome atlas model msp_0596: Porphyrin and chlorophyll metabolism
Organism: Clostridiales bacterium UBA4696 (metagenomic species pangenome msp_0596)
41 reactions.
The model file names no subsystems; reactions are grouped by the subsystem or pathway that their identifiers have in BiGG, VMH, KEGG or MetaCyc, so a group may be only a fragment of its pathway.

reaction | equation | compartment | EC | gene rule | PMID
rxn00029: 5-Aminolevulinate hydro-lyase(adding 5-aminolevulinate and | 2 5-Aminolevulinate → 2 H2O + H+ + Porphobilinogen | cytosol | 4.2.1.24 | - | -
rxn00060: Porphobilinogen ammonia-lyase (polymerizing) | H2O + 4 Porphobilinogen → 4 NH3 + Hydroxymethylbilane | cytosol | 2.5.1.61, 4.3.1.8 | - | -
rxn02264: Hydroxymethylbilane hydro-lyase(cyclizing) | Hydroxymethylbilane ⇌ H2O + UroporphyrinogenIII | cytosol | 4.2.1.75 | - | -
rxn02287: S-Adenosyl-L-methionine:uroporphyrin-III C-methyltransferase | 2 S-Adenosyl-L-methionine + UroporphyrinogenIII ⇌ 2 S-Adenosyl-homocysteine + 2 H+ + Precorrin 2 | cytosol | 2.1.1.107 | - | -
rxn03491: S-Adenosyl-L-methionine:1-precorrin-6Y C5,15-methyltransferase | 2 S-Adenosyl-L-methionine + Precorrin 6B ⇌ CO2 + 2 S-Adenosyl-homocysteine + 2 H+ + Precorrin 8 | cytosol | 2.1.1.132 | - | -
rxn03513: S-Adenosyl-L-methionine:precorrin-3B C17-methyltransferase | S-Adenosyl-L-methionine + Precorrin 3B ⇌ S-Adenosyl-homocysteine + 2 H+ + Precorrin 4 | cytosol | 2.1.1.131 | - | -
rxn03514: S-adenosyl-L-methionine:precorrin-4 C11 methyltransferase | S-Adenosyl-L-methionine + Precorrin 4 ⇌ S-Adenosyl-homocysteine + H+ + Precorrin 5 | cytosol | 2.1.1.133 | - | -
rxn04047: precorrin-3B C17-methyltransferase | S-Adenosyl-L-methionine + Cobalt-precorrin 3 ⇌ S-Adenosyl-homocysteine + H+ + Cobalt-precorrin 4 | cytosol | 2.1.1.131 | - | -
rxn04048: cobalt-precorrin-4 methyltransferase | S-Adenosyl-L-methionine + Cobalt-precorrin 4 ⇌ S-Adenosyl-homocysteine + Cobalt-precorrin 5 | cytosol | 2.1.1.133 | - | -
rxn07587 | S-Adenosyl-homocysteine + H+ + Cobalt-precorrin 6 → S-Adenosyl-L-methionine + Cobalt-precorrin 5B | cytosol | 2.1.1.195 | - | -
rxn04704: coproporphyrinogen-III:S-adenosyl-L-methionine | 2 S-Adenosyl-L-methionine + CoproporphyrinogenIII ⇌ 2 CO2 + 2 L-Methionine + ProtoporphyrinogenIX + 2 5'-Deoxyadenosine | cytosol | 1.3.99.22 | - | -
rxn07586 | H+ + Acetaldehyde + Cobalt-precorrin 5B → H2O + Cobalt-precorrin 5 | cytosol | 3.7.1.12 | - | -
rxn03512: Precorrin 8X 11,12-methylmutase | H+ + Precorrin 8 ⇌ Hydrogenobyrinate | cytosol | 5.4.1.2 | - | -
rxn06887 | 2 H2O + 2 ATP + 2 L-Glutamine + Hydrogenobyrinate ⇌ 2 ADP + 2 Phosphate + 2 L-Glutamate + 2 H+ + Hydrogenobyrinate diamide | cytosol | 6.3.5.9 | - | -
rxn03540: adenosylcobyric acid synthase (glutamine-hydrolysing) | 4 H2O + 4 ATP + 4 L-Glutamine + Adenosyl cobyrinate diamide ⇌ 4 ADP + 4 Phosphate + 4 L-Glutamate + 4 H+ + Adenosylcobyric acid | cytosol | 6.3.5.10 | - | -
rxn06937: L-Glutamate:tRNA(Glu) ligase (AMP-forming) | ATP + L-Glutamate + H+ + tRNA-Glu → PPi + AMP + L-Glutamyl-tRNA-Glu | cytosol | 6.1.1.17, 6.1.1.24 | - | -
rxn06591: L-glutamate-semialdehyde: NADP+ | NADPH + H+ + L-Glutamyl-tRNA-Glu ⇌ NADP + L-Glutamate1-semialdehyde + tRNA-Glu | cytosol | 1.2.1.70 | - | -
rxn01629: (S)-4-Amino-5-oxopentanoate 4,5-aminomutase | 5-Aminolevulinate ⇌ L-Glutamate1-semialdehyde | cytosol | 5.4.3.8 | - | -
rxn06979 | 2 H2O + 2 ATP + 2 L-Glutamine + Cobyrinate ⇌ 2 ADP + 2 Phosphate + 2 L-Glutamate + 2 H+ + Cob(II)yrinate diamide | cytosol | 6.3.1.- | - | -
rxn04384: adenosylcobyric acid:(R)-1-aminopropan-2-yl phosphate ligase | ATP + (R)-1-Aminopropan-2-yl phosphate + Adenosylcobyric acid ⇌ ADP + Phosphate + 2 H+ + Adenosyl cobinamide phosphate | cytosol | 6.3.1.10 | - | -
rxn03536: Adenosyl cobinamide kinase | ADP + H+ + Adenosyl cobinamide phosphate → ATP + Adenosyl cobinamide | cytosol | 2.7.1.156 | - | -
rxn03541: adenosylcobinamide amidohydrolase | H2O + Adenosyl cobinamide → 1-Aminopropan-2-ol + Adenosylcobyric acid | cytosol | 3.5.1.90 | - | -
rxn05029: ATP:cobinamide Cobeta-adenosyltransferase | Triphosphate + Adenosyl cobinamide → ATP + Cobinamide | cytosol | 2.5.1.17 | - | -
rxn05054: adenosylcobyric acid:(R)-1-aminopropan-2-ol ligase (ADP-forming) | ADP + Phosphate + H+ + Adenosyl cobinamide → ATP + 1-Aminopropan-2-ol + Adenosylcobyric acid | cytosol | 6.3.1.10 | - | -
rxn03537: Adenosyl cobinamide phosphate guanyltransferase | GTP + H+ + Adenosyl cobinamide phosphate ⇌ PPi + Adenosylcobinamide-GDP | cytosol | 2.7.7.62 | - | -
rxn03538: Adenosylcobalamin 5'-phosphate synthase | alpha-Ribazole + Adenosylcobinamide-GDP ⇌ GMP + Calomide | cytosol | 2.7.8.26 | - | -
rxn08194: cob(I)alamin adenosyltransferase | ATP + Cbl ⇌ Calomide + Triphosphate | cytosol | 2.5.1.17 | - | -
rxn03535: ATP:cob(I)yrinic acid-a,c-diamide Cobeta-adenosyltransferase | Triphosphate + Adenosyl cobyrinate diamide → ATP + Cob(I)yrinate diamide | cytosol | 2.5.1.17 | - | -
rxn04413 | GDP + H+ + Adenosyl cobinamide phosphate → GTP + Adenosyl cobinamide | cytosol | 2.7.1.156 | - | -
rxn02288: Uroporphyrinogen-III carboxy-lyase | 4 H+ + UroporphyrinogenIII ⇌ 4 CO2 + CoproporphyrinogenIII | cytosol | 4.1.1.37 | - | -
rxn00224: Protoporphyrin ferro-lyase | Protoporphyrin + Fe2+ → Heme + 2 H+ | cytosol | 4.99.1.1 | - | -
rxn01722: Bilirubin:NAD+ oxidoreductase | NADH + H+ + Biliverdin → NAD + Bilirubin | cytosol | 1.3.1.24 | - | -
rxn01723: Bilirubin:NADP+ oxidoreductase | NADPH + H+ + Biliverdin → NADP + Bilirubin | cytosol | 1.3.1.24 | - | -
rxn02897: Nicotinate-nucleotide:dimethylbenzimidazole | Nicotinate ribonucleotide + Dimethylbenzimidazole ⇌ H+ + Niacin + alpha-Ribazole 5'-phosphate | cytosol | 2.4.2.21 | - | -
rxn03150: alpha-ribazole 5-phosphate phosphatase | H2O + alpha-Ribazole 5'-phosphate → Phosphate + H+ + alpha-Ribazole | cytosol | 3.1.3.73 | - | -
rxn03384: Uroporphyrinogen I carboxy-lyase | 4 H+ + UroporphyrinogenI ⇌ 4 CO2 + CoproporphyrinogenI | cytosol | 4.1.1.37 | - | -
rxn03492: precorrin-6Y:NADP+ oxidoreductase | NADP + Precorrin 6B ⇌ NADPH + H+ + Precorrin 6A | cytosol | 1.3.1.54 | - | -
rxn04045: sirohydrochlorin cobalt-lyase | Cobalt-precorrin 2 → 2 H+ + Co2+ + Sirohydrochlorin | cytosol | 4.99.1.3 | - | -
rxn04050: precorrin-6A reductase | NADPH + H+ + Cobalt-precorrin 6 ⇌ NADP + Cobalt-precorrin 6B | cytosol | 1.3.1.54 | - | -
rxn04052: precorrin-8X methylmutase | Cobalt-precorrin 8 ⇌ Cobyrinate | cytosol | 5.4.1.2 | - | -
rxn04385: L-threonine-O-3-phosphate carboxy-lyase | H+ + L-Threonine phosphate → CO2 + (R)-1-Aminopropan-2-yl phosphate | cytosol | 4.1.1.81 | - | -